Peptide metabolism in Streptococcus mutans TCI 243
Subsystem of AGORA2 Streptococcus mutans TCI 243, a genome-scale metabolic model of Streptococcus mutans TCI 243, version 2.01. It holds 18 reactions and 3 genes.

- L-alanyl-L-aspartate + H2O <-> L-alanine + L-aspartate in the cytosol. Hydrolysis of L-alanyl-L-aspartate (EC 3.4.11.23), encoded by (WP_002262966.1 or KAO_RS0107000) or KAO_RS0108270. MetaNetX MNXR63966.
- L-alanyl-L-glutamine + H2O <-> L-alanine + L-glutamine in the cytosol. Hydrolysis of L-alanyl-L-glutamine (EC 3.4.11.23), encoded by (WP_002262966.1 or KAO_RS0107000) or KAO_RS0108270. MetaNetX MNXR63967.
- L-alanyl-L-glutamate + H2O <-> L-alanine + L-glutamate in the cytosol. Hydrolysis of L-alanyl-L-glutamate (EC 3.4.11.23), encoded by (WP_002262966.1 or KAO_RS0107000) or KAO_RS0108270. MetaNetX MNXR46338.
- L-alanylglycine + H2O <-> L-alanine + Glycine in the cytosol. Hydrolysis of L-alanylglycine (EC 3.4.11.23), encoded by (WP_002262966.1 or KAO_RS0107000) or KAO_RS0108270. MetaNetX MNXR63968.
- L-alanyl-L-histidine + H2O <-> L-alanine + L-histidine in the cytosol. Hydrolysis of L-alanyl-L-histidine (EC 3.4.11.23), encoded by (WP_002262966.1 or KAO_RS0107000) or KAO_RS0108270. MetaNetX MNXR63969.
- L-alanyl-L-leucine + H2O <-> L-alanine + L-leucine in the cytosol. Hydrolysis of L-alanyl-L-leucine (EC 3.4.11.23), encoded by (KAO_RS0107000 or WP_002262966.1) or KAO_RS0108270. MetaNetX MNXR14387.
- L-alanyl-L-threonine + H2O <-> L-alanine + L-threonine in the cytosol. Hydrolysis of L-alanyl-L-threonine (EC 3.4.11.23), encoded by (KAO_RS0107000 or WP_002262966.1) or KAO_RS0108270. MetaNetX MNXR80879.
- H2O + L-methionyl-L-alanine <-> L-alanine + L-methionine in the cytosol. Hydrolysis of L-methionyl-L-alanine (EC 3.4.11.23), encoded by (WP_002262966.1 or KAO_RS0107000) or KAO_RS0108270. MetaNetX MNXR80876.
- Glycyl-L-methionine + H2O <-> Glycine + L-methionine in the cytosol. Hydrolysis of Glycyl-L-methionine (EC 3.4.11.23), encoded by (KAO_RS0107000 or WP_002262966.1) or KAO_RS0108270. MetaNetX MNXR63965.
- Glycyl-L-asparagine + H2O <-> L-asparagine + Glycine in the cytosol. Hydrolysis of Glycyl-L-asparagine (EC 3.4.11.23), encoded by (WP_002262966.1 or KAO_RS0107000) or KAO_RS0108270. MetaNetX MNXR63971.
- Glycyl-L-aspartate + H2O <-> L-aspartate + Glycine in the cytosol. Hydrolysis of Glycyl-L-aspartate (EC 3.4.11.23), encoded by (WP_002262966.1 or KAO_RS0107000) or KAO_RS0108270. MetaNetX MNXR63975.
- Glycyl-L-glutamine + H2O <-> L-glutamine + Glycine in the cytosol. Hydrolysis of Glycyl-L-glutamine (EC 3.4.11.23), encoded by (KAO_RS0107000 or WP_002262966.1) or KAO_RS0108270. MetaNetX MNXR63972.
- Glycyl-L-glutamate + H2O <-> L-glutamate + Glycine in the cytosol. Hydrolysis of Glycyl-L-glutamate (EC 3.4.11.23), encoded by (WP_002262966.1 or KAO_RS0107000) or KAO_RS0108270. MetaNetX MNXR63973.
- Glycylleucine + H2O <-> Glycine + L-leucine in the cytosol. Hydrolysis of Glycylleucine (EC 3.4.11.2), encoded by (WP_002262966.1 or KAO_RS0107000) or KAO_RS0108270. MetaNetX MNXR100349.
- Glycylphenylalanine + H2O <-> Glycine + L-phenylalanine in the cytosol. Hydrolysis of Glycylphenylalanine (EC 3.4.11.2), encoded by (WP_002262966.1 or KAO_RS0107000) or KAO_RS0108270. MetaNetX MNXR100357.
- Glycylproline + H2O <-> Glycine + L-proline in the cytosol. Hydrolysis of Prolylglycine (EC 3.4.13.18), encoded by (KAO_RS0107000 or WP_002262966.1) or KAO_RS0108270. MetaNetX MNXR100360.
- Glycyl-L-tyrosine + H2O <-> Glycine + L-tyrosine in the cytosol. Hydrolysis of Glycyl-L-tyrosine (EC 3.4.11.23), encoded by (KAO_RS0107000 or WP_002262966.1) or KAO_RS0108270. MetaNetX MNXR29607.
- Gly-Cys + H2O -> L-cysteine + Glycine in the cytosol. Gly-Cys aminopeptidase, encoded by (WP_002262966.1 or KAO_RS0107000) or KAO_RS0108270. MetaNetX MNXR29604.